Path2Models BMID000000142615: Synthesis and degradation of ketone bodies
Organism: Eubacterium rectale M104/1
1 reaction and 1 gene.
The model assigns no subsystems; reactions are grouped by the KEGG pathway of their KEGG reaction, so a group may be only a fragment of its pathway. Arrows are two-way because the pipeline did not curate directions.

- CoA + acetoacetyl-CoA(4-) ⇌ 2 acetyl-CoA(4-) in the intracellular. Acetyl-CoA:acetyl-CoA C-acetyltransferase (EC 2.3.1.16, 2.3.1.9), encoded by ERE_22580.